Propanoate metabolism - Prosthecochloris sp. HL-130-GSB
KEGG pathway prs00640
Organism: Prosthecochloris sp. HL-130-GSB (Prokaryotes > Bacteria > Chlorobiota > Prosthecochloris)
Genes are placed on KEGG's reference pathway by orthology. The organism may not use every step.
Class: Metabolism > Carbohydrate metabolism

Reactions
  (S)-Methylmalonyl-CoA <=> (R)-Methylmalonyl-CoA. (R)-Methylmalonyl-CoA <=> (S)-Methylmalonyl-CoA (R02765, EC 5.1.99.1). Catalysed by methylmalonyl-CoA/ethylmalonyl-CoA epimerase: B9H02_06730.
  (Z)-But-2-ene-1,2,3-tricarboxylate <=> (2S,3R)-3-Hydroxybutane-1,2,3-tricarboxylate. (2S,3R)-3-Hydroxybutane-1,2,3-tricarboxylate <=> (Z)-But-2-ene-1,2,3-tricarboxylate + H2O (R04425, EC 4.2.1.99). Catalysed by aconitate hydratase 2 / 2-methylisocitrate dehydratase: B9H02_08110.
  Propanoyl-CoA <=> Propionyladenylate. Propionyladenylate + CoA <=> AMP + Propanoyl-CoA (R00926, EC 6.2.1.1, 6.2.1.17). Catalysed by acetyl-CoA synthetase: B9H02_02345; propionyl-CoA synthetase: prpE (B9H02_06725).
  Propionyladenylate <=> Propanoate. ATP + Propanoate <=> Diphosphate + Propionyladenylate (R01354, EC 6.2.1.1, 6.2.1.17). Catalysed by acetyl-CoA synthetase: B9H02_02345; propionyl-CoA synthetase: prpE.
  Acetyl-CoA => Malonyl-CoA. ATP + Acetyl-CoA + HCO3- <=> ADP + Orthophosphate + Malonyl-CoA (R00742, EC 6.4.1.2). Catalysed by acetyl-CoA carboxylase, biotin carboxylase subunit: B9H02_01335; acetyl-CoA carboxylase carboxyl transferase subunit alpha: B9H02_01355; acetyl-CoA carboxylase carboxyl transferase subunit beta: B9H02_09240; acetyl-CoA carboxylase biotin carboxyl carrier protein: B9H02_01340.
  Succinate <=> Succinyl-CoA. ATP + Succinate + CoA <=> ADP + Orthophosphate + Succinyl-CoA (R00405, EC 6.2.1.5). Catalysed by succinyl-CoA synthetase alpha subunit: B9H02_01905; succinyl-CoA synthetase beta subunit: B9H02_02845.
